One subsystem of Lactobacillus plantarum strain ATCC 8014 (Tjmoutinho/Lactobacillus), a genome-scale metabolic model of Lactiplantibacillus plantarum: 3 reactions and 4 genes.
The model file names no subsystems; reactions are grouped by the subsystem or pathway that their identifiers have in BiGG, VMH, KEGG or MetaCyc, so a group may be only a fragment of its pathway.

- H2O + H+ + 2-Phenylacetamide ⇌ NH3 + PACT in the cytosol. 2-phenylacetamide amidohydrolase (EC 3.5.1.4), encoded by 1590_._619_._peg_._379.
- NAD + CoA + Acetaldehyde ⇌ NADH + Acetyl-CoA + H+ in the cytosol. acetaldehyde:NAD+ oxidoreductase (CoA-acetylating) (EC 1.2.1.10), encoded by 1590_._619_._peg_._301 or 1590_._619_._peg_._3123.
- 2-Oxoglutarate + L-Phenylalanine ⇌ L-Glutamate + Phenylpyruvate in the cytosol. L-Phenylalanine:2-oxoglutarate aminotransferase (EC 2.6.1.1, 2.6.1.5, 2.6.1.57), encoded by 1590_._619_._peg_._2175.

Subsystem: Phenylalanine metabolism